One subsystem of AGORA2 Escherichia coli 2362 75, a genome-scale metabolic model of Escherichia coli 2362 75, version 2.01: 20 reactions and 41 genes.

reaction | equation | compartment | EC | gene rule | PMID
2-Hydroxy-3-oxoadipate glyoxylate-lyase (carboxylating) | 2-Hydroxy-3-oxoadipate + CO2 <-> 2-Oxoglutarate + glyoxylate + H+ | cytosol | - | EC236275_RS08725 | -
glyoxalate carboligase | 2 glyoxylate + H+ -> 2-Hydroxy-3-oxopropanoate + CO2 | cytosol | 4.1.1.47 | EC236275_RS22610 or WP_001339222.1 | -
hydroxypyruvate isomerase | 3-hydroxypyruvate <-> 2-Hydroxy-3-oxopropanoate | cytosol | 5.3.1.22 | EC236275_RS22615 or EC236275_RS20220 or WP_000943565.1 | -
tartronate semialdehyde reductase irreversible | 2-Hydroxy-3-oxopropanoate + H+ + NADH -> D-glycerate + NAD+ | cytosol | - | (EC236275_RS22620 or WP_000765837.1 or EC236275_RS04375 or WP_001339978.1) or (WP_000765837.1 or EC236275_RS22620 or EC236275_RS04375 or WP_001339978.1) | -
Glycerate Kinase | ATP + D-glycerate -> D-Glycerate 2-phosphate + ADP + H+ | cytosol | 2.7.1.165, 2.7.1.31 | EC236275_RS13105 or EC236275_RS08050 or WP_001339630.1 | -
tartronate semialdehyde reductase, NADP | 2-Hydroxy-3-oxopropanoate + H+ + NADPH <-> D-glycerate + NADP+ | cytosol | 1.1.1.60 | (WP_000765837.1 or EC236275_RS22620 or EC236275_RS04375 or WP_001339978.1) or (WP_000765837.1 or EC236275_RS22620 or EC236275_RS04375 or WP_001339978.1) | -
Glyoxylate Oxidase | glyoxylate + H2O + NAD+ -> 2 H+ + NADH + oxalate(2-) | cytosol | - | WP_001339902.1 or WP_000153502.1 or WP_001065564.1 or WP_000115968.1 or WP_001075697.1 | -
Glyoxylate synthase, reversible | CoA + H+ + L-malate <-> Acetyl-CoA + glyoxylate + H2O | cytosol | 2.3.3.9 | 670897.3.1045_44.peg or 670897.3.4361_45.peg | -
Formate Dehydrogenase | Formate + NAD+ -> CO2 + NADH | cytosol | 1.2.1.2 | EC236275_RS01340 or (EC236275_RS01330 or EC236275_RS01325) or EC236275_RS01335 or EC236275_RS12605 or (EC236275_RS00730 or EC236275_RS00735) or EC236275_RS00720 or EC236275_RS00725 or EC236275_RS00740 | -
Glycolaldehyde dehydrogenase | glycolaldehyde + H2O + NAD+ <-> glycolate + 2 H+ + NADH | cytosol | 1.2.1.21 | EC236275_RS01070 | -
Glycolate oxidase | glycolate + O2 -> glyoxylate + Hydrogen peroxide | cytosol | 1.1.3.15 | unknown gene and EC236275_RS03610 | -
Glycolate oxidase | glycolate + Ubiquinone-8 -> glyoxylate + Ubiquinol-8 | cytosol | 1.1.3.15 | EC236275_RS03610 and EC236275_RS03605 and EC236275_RS03600 | -
Glycolate oxidase | glycolate + Menaquinone 8 -> glyoxylate + Menaquinol 8 | cytosol | 1.1.3.15 | EC236275_RS03610 and EC236275_RS03600 and EC236275_RS03605 | -
Glycolate oxidase | 2-Demethylmenaquinone 8 + glycolate -> 2-Demethylmenaquinol 8 + glyoxylate | cytosol | 1.1.3.15 | EC236275_RS03600 and EC236275_RS03605 and EC236275_RS03610 | -
lacaldehyde reductase (S-propane-1,2-diol forming) | H+ + (S)-lactaldehyde + NADH <-> (S)-propane-1,2-diol + NAD+ | cytosol | 1.1.1.77 | (EC236275_RS20545 or WP_000013592.1) or (WP_000013592.1 or EC236275_RS20545) | -
Phosphoglycolate Phosphatase | 2-phosphonatoglycolate(3-) + H2O -> glycolate + phosphate | cytosol | 3.1.3.18 | EC236275_RS05435 or WP_001031713.1 | -
(R,R)-tartrate carboxy-lyase (D-glycerate-forming), irreversible | H+ + L-tartrate -> CO2 + D-glycerate | cytosol | - | EC236275_RS11285 and EC236275_RS11285 | -
L(+)-tartrate dehydratase | L-tartrate -> H2O + Oxaloacetate | cytosol | 4.2.1.32 | EC236275_RS04090 or EC236275_RS04085 | -
tartrate dehydrogenase | NAD+ + L-tartrate <-> H+ + NADH + Oxaloglycolate | cytosol | 1.1.1.93 | (EC236275_RS11285 and EC236275_RS11285) or EC236275_RS11285 | -
meso-Tartaric acid:NAD+ oxidoreductase | NAD+ + meso-Tartrate <-> H+ + NADH + Oxaloglycolate | cytosol | 1.1.1.93 | (EC236275_RS11285 and EC236275_RS11285) or EC236275_RS11285 | -

Genes: EC236275_RS08725, EC236275_RS01340, EC236275_RS01330, EC236275_RS01325, EC236275_RS01335, EC236275_RS12605, EC236275_RS00730, EC236275_RS00735, EC236275_RS00720, EC236275_RS00725, EC236275_RS00740, EC236275_RS01070, EC236275_RS22610, WP_001339222.1, WP_001339902.1, WP_000153502.1, WP_001065564.1, WP_000115968.1, WP_001075697.1, 670897.3.1045_44.peg, 670897.3.4361_45.peg, EC236275_RS13105, EC236275_RS08050, WP_001339630.1, EC236275_RS03610, EC236275_RS03605, EC236275_RS03600, EC236275_RS22615, EC236275_RS20220, WP_000943565.1, EC236275_RS20545, WP_000013592.1, EC236275_RS05435, WP_001031713.1, EC236275_RS11285, EC236275_RS04090, EC236275_RS04085, EC236275_RS22620, WP_000765837.1, EC236275_RS04375, WP_001339978.1

Subsystem: Glyoxylate and dicarboxylate metabolism